Fatty Acid Metabolism in an organism or community that the file does not name
Subsystem of G3M19 (sirno/niche_expansion_data), a genome-scale metabolic model of an organism or community that the file does not name. It holds 5 reactions and 2 genes.
The model file names no subsystems; reactions are grouped by the subsystem or pathway that their identifiers have in BiGG, VMH, KEGG or MetaCyc, so a group may be only a fragment of its pathway.

1. Fatty acid oxidation (tetradecanoate) (FAO1)
   ATP + 7 CoA + 6 FAD + 6 H2O + 6 NAD+ + Tetradecanoate (n-C14:0) => 7 Acetyl-CoA + AMP + 6 FADH2 + 6 H+ + 6 NADH + Diphosphate  (cytosol)
   Genes: SEED_fig_6666666_304746_peg_3397 and SEED_fig_6666666_304746_peg_3398

2. FAO10
   ATP + 9 CoA + 7 FAD + 8 H2O + 8 NAD+ + Octadecenoate (n-C18:1) => 9 Acetyl-CoA + AMP + 7 FADH2 + 8 H+ + 8 NADH + Diphosphate  (cytosol)
   Genes: SEED_fig_6666666_304746_peg_3397 and SEED_fig_6666666_304746_peg_3398

3. FAO11
   ATP + 8 CoA + 6 FAD + 7 H2O + Hexadecenoate (n-C16:1) + 7 NAD+ => 8 Acetyl-CoA + AMP + 6 FADH2 + 7 H+ + 7 NADH + Diphosphate  (cytosol)
   Genes: SEED_fig_6666666_304746_peg_3397 and SEED_fig_6666666_304746_peg_3398

4. Fatty acid oxidation (n-C16:0) (FAO2)
   ATP + 8 CoA + 7 FAD + 7 H2O + Hexadecanoate (n-C16:0) + 7 NAD+ => 8 Acetyl-CoA + AMP + 7 FADH2 + 7 H+ + 7 NADH + Diphosphate  (cytosol)
   Genes: SEED_fig_6666666_304746_peg_3397 and SEED_fig_6666666_304746_peg_3398

5. Fatty acid oxidation (octadecanoate) (FAO3)
   ATP + 9 CoA + 8 FAD + 8 H2O + 8 NAD+ + Octadecanoate (n-C18:0) => 9 Acetyl-CoA + AMP + 8 FADH2 + 8 H+ + 8 NADH + Diphosphate  (cytosol)
   Genes: SEED_fig_6666666_304746_peg_3397 and SEED_fig_6666666_304746_peg_3398